akk_GCF_000020225.1 (Zhangjyfree/fast-mic-manuscript): tetrapyrrole biosynthesis I (from glutamate)
Organism: an organism or community that the file does not name
6 reactions and 5 genes.

reaction | equation | compartment | EC | gene rule | PMID
rxn00029_c0: 5-aminolevulinate hydro-lyase (adding 5-aminolevulinate and cyclizing; porphobilinogen-forming) | 2 5-Aminolevulinate → 2 H2O + H+ + Porphobilinogen | cytosol | 4.2.1.24 | NC_010655_1_1740 | -
rxn00060_c0: porphobilinogen:(4-[2-carboxyethyl]-3-[carboxymethyl]pyrrol-2-yl)methyltransferase (hydrolysing) | H2O + 4 Porphobilinogen → 4 NH3 + Hydroxymethylbilane | cytosol | 2.5.1.61 | - | -
rxn02264_c0: Hydroxymethylbilane hydro-lyase(cyclizing) | Hydroxymethylbilane ⇌ H2O + UroporphyrinogenIII | cytosol | 4.2.1.75 | NC_010655_1_899 | -
rxn01629_c0: (S)-4-Amino-5-oxopentanoate 4,5-aminomutase | 5-Aminolevulinate ⇌ L-Glutamate1-semialdehyde | cytosol | 5.4.3.8 | NC_010655_1_420 | -
rxn06591_c0: L-glutamate-semialdehyde: NADP+ oxidoreductase(L-glutamyl-tRNA(Glu)-forming) | H+ + NADPH + L-Glutamyl-tRNA-Glu → NADP + L-Glutamate1-semialdehyde + tRNA-Glu | cytosol | 1.2.1.70 | NC_010655_1_93 | -
rxn06937_c0: L-Glutamate:tRNA(Glu) ligase (AMP-forming) | ATP + L-Glutamate + tRNA-Glu → PPi + H+ + AMP + L-Glutamyl-tRNA-Glu | cytosol | 6.1.1.17 | NC_010655_1_1899 | -